97138.0 (lanl/friendlyNets): Cysteine and methionine metabolism
Organism: Clostridium sp. MD294
17 reactions and 17 genes.
The model file names no subsystems; reactions are grouped by the subsystem or pathway that their identifiers have in BiGG, VMH, KEGG or MetaCyc, so a group may be only a fragment of its pathway.

1. acetyl-CoA:L-serine O-acetyltransferase, EC 2.3.1.30
   Acetyl-CoA + L-Serine → CoA + O-Acetyl-L-serine  (cytosol)
   Genes: USF30083.1

2. O3-acetyl-L-serine:hydrogen-sulfide 2-amino-2-carboxyethyltransferase, EC 2.5.1.47, 2.5.1.65
   H2S + O-Acetyl-L-serine → Acetate + L-Cysteine  (cytosol)
   Genes: USF29340.1

3. L-Cysteine:2-oxoglutarate aminotransferase, EC 2.6.1.1, 2.6.1.3
   2-Oxoglutarate + L-Cysteine ⇌ Mercaptopyruvate + L-Glutamate  (cytosol)
   Genes: USF30973.1 or USF28703.1 or USF28808.1 or USF29638.1

4. 3-Mercaptopyruvate:cyanide sulfurtransferase, EC 2.8.1.2
   Sulfite + Mercaptopyruvate → Pyruvate + H2S2O3  (cytosol)

5. O-acetyl-L-homoserine acetate-lyase (L-homocysteine forming)
   O-Acetyl-L-homoserine + H2S2O3 + trdrd → Acetate + H+ + Sulfite + Homocysteine + trdox  (cytosol)
   Genes: USF29271.1

6. 5-Methyltetrahydrofolate:L-homocysteine S-methyltransferase, EC 2.1.1.13
   Homocysteine + 5-Methyltetrahydrofolate ⇌ L-Methionine + Tetrahydrofolate  (cytosol)
   Genes: USF29286.1 or USF29287.1

7. ATP:L-methionine S-adenosyltransferase, EC 2.5.1.6
   H2O + ATP + L-Methionine → Phosphate + PPi + S-Adenosyl-L-methionine + H+  (cytosol)
   Genes: USF29652.1

8. L-methionine:oxidized-thioredoxin S-oxidoreductase, EC 1.8.4.13, 1.8.4.14
   H2O + L-Methionine + trdox ⇌ L-Methionine S-oxide + trdrd  (cytosol)
   Genes: USF29052.1

9. L-methionine methanethiol-lyase (deaminating;2-oxobutanoate-forming), EC 4.4.1.11
   H2O + L-Methionine ⇌ MTTL + NH3 + 2-Oxobutyrate  (cytosol)
   Genes: USF31244.1

10. S-Adenosyl-L-homocysteine hydrolase, EC 3.3.1.1
   H2O + S-Adenosyl-homocysteine ⇌ Homocysteine + Adenosine  (cytosol)
   Genes: USF30827.1

11. O-Succinyl-L-homoserine succinate-lyase (adding cysteine), EC 2.5.1.48, 4.2.99.9
   L-Cysteine + O-Succinyl-L-homoserine ⇌ (2R)-2-azaniumyl-4-{[(2R)-2-azaniumyl-2-carboxylatoethyl]sulfanyl}butanoate + Succinate + H+  (cytosol)
   Genes: USF29271.1

12. Methylthioadenosine methylthioribohydrolase, EC 3.2.2.16, 3.2.2.9
   5-Methylthioadenosine + H2O ⇌ Adenine + 5-Methylthio-D-ribose  (cytosol)
   Genes: (USF29447.1 or USF29022.1) and (USF29447.1 or USF29022.1)

13. S-Adenosyl-L-homocysteine homocysteinylribohydrolase, EC 3.2.2.9
   H2O + S-Adenosyl-homocysteine ⇌ Adenine + S-Ribosylhomocysteine  (cytosol)
   Genes: USF29447.1 or USF29022.1

14. 5-Methylthio-5-deoxy-D-ribose-1-phosphate ketol-isomerase, EC 5.3.1.23
   methylthioribose-1-phosphate ⇌ methylthioribulose-1-phosphate  (cytosol)
   Genes: USF30589.1

15. O-acetyl-L-homoserine:hydrogen sulfide S-(3-amino-3-carboxypropyl)transferase, EC 2.5.1.49, 4.2.99.10
   H2S + O-Acetyl-L-homoserine → Acetate + Homocysteine  (cytosol)
   Genes: USF29271.1

16. Succinyl-CoA:L-homoserine O-succinyltransferase, EC 2.3.1.46
   Succinyl-CoA + L-Homoserine → CoA + O-Succinyl-L-homoserine  (cytosol)
   Genes: USF30745.1

17. O4-succinyl-L-homoserine:hydrogen sulfide S-(3-amino-3-carboxypropyl)transferase, EC 2.5.1.-, 2.5.1.48
   O-Succinyl-L-homoserine + H2S → Succinate + Homocysteine  (cytosol)
   Genes: USF29271.1